glycolysis V (Pyrococcus) in Citrobacter portucalensis
Subsystem of Citrobacter_portucalensis_Metacyc (JunGeng/Microbiota-D3), a genome-scale metabolic model of Citrobacter portucalensis. It holds 7 reactions and 10 genes.

- beta-D-fructose 1,6-bisphosphate <=> glycerone phosphate + D-glyceraldehyde 3-phosphate in the system. fructose-bisphosphate aldolase;fructose-1,6-bisphosphate aldolase;D-fructose-1,6-bisphosphate D-glyceraldehyde-3-phosphate-lyase (glycerone-phosphate-forming);fructose bisphosphate aldolase;D-fructose 1,6-bisphosphate aldolase (EC 4.1.2.13), encoded by fbaA or WP_003834421.1.
- D-glyceraldehyde 3-phosphate <=> glycerone phosphate in the system. triose phosphate isomerase;D-glyceraldehyde-3-phosphate aldose-ketose-isomerase;triosephosphate isomerase;triose-phosphate isomerase (EC 5.3.1.1), encoded by tpiA.
- 2-phospho-D-glycerate <=> 3-phospho-D-glycerate in the system. 2,3-bisphosphoglycerate-independent phosphoglycerate mutase;2,3-bisphosphoglycerate-dependent phosphoglycerate mutase;cofactor-independent phosphoglycerate mutase (EC 5.4.2.12), encoded by gpmB or WP_057066896.1.
- 2-phospho-D-glycerate <=> phosphoenolpyruvate + H2O in the system. enolase;phosphoglycerate enolase;phosphopyruvate hydratase (EC 4.2.1.11), encoded by eno.
- ATP + pyruvate + H2O <=> AMP + phosphoenolpyruvate + 2 H+ + phosphate in the system. phosphoenolpyruvate synthetase;pyruvate, water dikinase (EC 2.7.9.2), encoded by ppsA.
- ADP + phosphoenolpyruvate + H+ => ATP + pyruvate in the system. pyruvate kinase (EC 2.7.1.40), encoded by pykF or pyk.
- D-glucose-6-phosphate <=> beta-D-fructofuranose 6-phosphate in the system. phosphohexose isomerase;phosphoglucose isomerase;glucose-6-phosphate isomerase;Glucose-6-phosphate isomerase;glucose 6-phosphate isomerase (EC 5.3.1.9), encoded by pgi.

Genes: fbaA, WP_003834421.1, gpmB, WP_057066896.1, eno, tpiA, pgi, ppsA, pykF, pyk